MetaCyc:thiamine diphosphate biosynthesis IV (eukaryotes) in Arabidopsis thaliana
Subsystem of Model Exported from COBRA Toolbox (emilpaulitz/PCM), a genome-scale metabolic model of Arabidopsis thaliana. It holds 4 reactions and 2 genes.

- 4-Amino-5-hydroxymethyl-2-methylpyrimidine diphosphate + 2-(2-Carboxy-4-methylthiazol-5-yl)ethyl phosphate ⇌ CO2, carbon dioxide + Diphosphate, Pyrophosphate + H+, proton + Thiamin monophosphate in the chloroplast. 2-methyl-4-amino-5-hydroxymethylpyrimidine-diphosphate:2-(2-carboxy-4-methylthiazol-5-yl)ethyl phosphate 2-methyl-4-aminopyrimidine-5-methenyltransferase (EC 2.5.1.3), encoded by TH1 [At1g22940]. Rhea 47848, 47849; KEGG R10712; MetaNetX MNXR114031.
- H+, proton + 4-Amino-5-hydroxymethyl-2-methylpyrimidine diphosphate + 4-Methyl-5-(2-phosphooxyethyl)thiazole → Diphosphate, Pyrophosphate + Thiamin monophosphate in the chloroplast. 2-methyl-4-amino-5-hydroxymethylpyrimidine-diphosphate:4-methyl-5-(2-phosphoethyl)-thiazole 2-methyl-4-aminopyridine-5-methenyltransferase (EC 2.5.1.3), encoded by TH1 [At1g22940]. Rhea 22328, 22329; KEGG R03223; MetaNetX MNXR188922. Imported from aragem model, gpr from Uniprot
- H2O, water + Thiamin monophosphate → Orthophosphate + Thiamine in the chloroplast. thiamin monophosphate phosphohydrolase (EC 3.1.3.1, 3.1.3.100, 3.1.3.2), no gene assigned. Rhea 47948, 47949; KEGG R02135; MetaNetX MNXR104823. Imported from aragem model, gpr from Uniprot
- Adenosine 5-triphosphate + Thiamine → Adenosine 5-monophosphate + ThPP, Thiamine pyrophosphate + H+, proton in the chloroplast. ATP:thiamine diphosphotransferase (EC 2.7.6.2), encoded by GRMZM2G031461_T01.CDS. Rhea 11576, 11577; KEGG R00619; MetaNetX MNXR104886. Evidence and GPR from Uniprot or BRENDA